Pathway: Phenylalanine, tyrosine and tryptophan biosynthesis - Staphylococcus aureus subsp. aureus ST228/18583 (MRSA)
KEGG pathway sauy00400
Organism: Staphylococcus aureus subsp. aureus ST228/18583 (MRSA) (Prokaryotes > Bacteria > Bacilli > Staphylococcus)
Derived from the reference map by orthology, which does not show that the pathway is active here.
Class: Metabolism > Amino acid metabolism

Shikimate pathway, phosphoenolpyruvate + erythrose-4P => chorismate (module M00022, complete in this genome):
Step 1: Phosphoenolpyruvate + D-Erythrose 4-phosphate => 2-Dehydro-3-deoxy-D-arabino-heptonate 7-phosphate. Phosphoenolpyruvate + D-Erythrose 4-phosphate + H2O <=> 2-Dehydro-3-deoxy-D-arabino-heptonate 7-phosphate + Orthophosphate (R01826, EC 2.5.1.54). Catalysed by 3-deoxy-7-phosphoheptulonate synthase / chorismate mutase: SAI8T7_1012750.
Step 2: 2-Dehydro-3-deoxy-D-arabino-heptonate 7-phosphate => 3-Dehydroquinate. 2-Dehydro-3-deoxy-D-arabino-heptonate 7-phosphate <=> 3-Dehydroquinate + Orthophosphate (R03083, EC 4.2.3.4). Catalysed by 3-dehydroquinate synthase: aroB (SAI8T7_1010600).
Step 3: 3-Dehydroquinate <=> 3-Dehydroshikimate. 3-Dehydroquinate <=> 3-Dehydroshikimate + H2O (R03084, EC 4.2.1.10). Catalysed by 3-dehydroquinate dehydratase I: aroD (SAI8T7_1006280).
Step 4: 3-Dehydroshikimate <=> Shikimate. Shikimate + NADP+ <=> 3-Dehydroshikimate + NADPH + H+ (R02413, EC 1.1.1.25). Catalysed by shikimate dehydrogenase: aroE (SAI8T7_1011610).
Step 5: Shikimate => Shikimate 3-phosphate. ATP + Shikimate <=> ADP + Shikimate 3-phosphate (R02412, EC 2.7.1.71). Catalysed by shikimate kinase: aroK (SAI8T7_1011180).
Step 6: Shikimate 3-phosphate <=> 5-O-(1-Carboxyvinyl)-3-phosphoshikimate. Phosphoenolpyruvate + Shikimate 3-phosphate <=> Orthophosphate + 5-O-(1-Carboxyvinyl)-3-phosphoshikimate (R03460, EC 2.5.1.19). Catalysed by 3-phosphoshikimate 1-carboxyvinyltransferase: aroA (SAI8T7_1010590).
Step 7: 5-O-(1-Carboxyvinyl)-3-phosphoshikimate => Chorismate. 5-O-(1-Carboxyvinyl)-3-phosphoshikimate <=> Chorismate + Orthophosphate (R01714, EC 4.2.3.5). Catalysed by chorismate synthase: aroC (SAI8T7_1010610).

Tryptophan biosynthesis, chorismate => tryptophan (module M00023, partly present):
Step 1: Chorismate => Anthranilate. Chorismate + Ammonia <=> Anthranilate + Pyruvate + H2O (R00985, EC 4.1.3.27). Catalysed by anthranilate synthase component I: trpE (SAI8T7_1009840); anthranilate synthase component II: trpG (SAI8T7_1009850). Alternatively: Chorismate + L-Glutamine <=> Anthranilate + Pyruvate + L-Glutamate (R00986, EC 4.1.3.27). Catalysed by anthranilate synthase component I: trpE; anthranilate synthase component II: trpG.
Step 2: Anthranilate <=> N-(5-Phospho-D-ribosyl)anthranilate. N-(5-Phospho-D-ribosyl)anthranilate + Diphosphate <=> Anthranilate + 5-Phospho-alpha-D-ribose 1-diphosphate (R01073, EC 2.4.2.18). Catalysed by anthranilate phosphoribosyltransferase: trpD (SAI8T7_1009860).
Step 3: N-(5-Phospho-D-ribosyl)anthranilate <=> 1-(2-Carboxyphenylamino)-1-deoxy-D-ribulose 5-phosphate. Reaction R03509. No gene is listed for this step.
Step 4: 1-(2-Carboxyphenylamino)-1-deoxy-D-ribulose 5-phosphate <=> Indoleglycerol phosphate. 1-(2-Carboxyphenylamino)-1-deoxy-D-ribulose 5-phosphate <=> Indoleglycerol phosphate + CO2 + H2O (R03508, EC 4.1.1.48). Catalysed by indole-3-glycerol phosphate synthase: trpC (SAI8T7_1009870).
Step 5: Indoleglycerol phosphate <=> L-Tryptophan. L-Serine + Indoleglycerol phosphate <=> L-Tryptophan + D-Glyceraldehyde 3-phosphate + H2O (R02722, EC 4.2.1.20). Catalysed by tryptophan synthase alpha chain: trpA (SAI8T7_1009890); tryptophan synthase beta chain: trpB (SAI8T7_1009880).

Further reactions:
  Chorismate <=> Prephenate (R01715, EC 5.4.99.5). Catalysed by 3-deoxy-7-phosphoheptulonate synthase / chorismate mutase: SAI8T7_1012750.
  Prephenate => Phenylpyruvate. Prephenate <=> Phenylpyruvate + H2O + CO2 (R01373, EC 4.2.1.51). Catalysed by prephenate dehydratase: SAI8T7_1014520.
  Phenylpyruvate <=> L-Phenylalanine. L-Phenylalanine + 2-Oxoglutarate <=> Phenylpyruvate + L-Glutamate (R00694, EC 2.6.1.9). Catalysed by histidinol-phosphate aminotransferase: hisC (SAI8T7_1005620), SAI8T7_1020070.
  Prephenate <=> 3-(4-Hydroxyphenyl)pyruvate. Prephenate + NAD+ <=> 3-(4-Hydroxyphenyl)pyruvate + CO2 + NADH + H+ (R01728, EC 1.3.1.12). Catalysed by prephenate dehydrogenase: tyrA (SAI8T7_1009820).
  3-(4-Hydroxyphenyl)pyruvate <=> L-Tyrosine. L-Tyrosine + 2-Oxoglutarate <=> 3-(4-Hydroxyphenyl)pyruvate + L-Glutamate (R00734, EC 2.6.1.9). Catalysed by histidinol-phosphate aminotransferase: hisC, SAI8T7_1020070.
  L-Arogenate => L-Phenylalanine. L-Arogenate <=> L-Phenylalanine + H2O + CO2 (R00691, EC 4.2.1.51). Catalysed by prephenate dehydratase: SAI8T7_1014520.
  Indoleglycerol phosphate <=> Indole. Indoleglycerol phosphate <=> Indole + D-Glyceraldehyde 3-phosphate (R02340, EC 4.2.1.20). Catalysed by tryptophan synthase alpha chain: trpA; tryptophan synthase beta chain: trpB.
  Indole => L-Tryptophan. L-Serine + Indole <=> L-Tryptophan + H2O (R00674, EC 4.2.1.20). Catalysed by tryptophan synthase alpha chain: trpA; tryptophan synthase beta chain: trpB.

Compounds on the reference map, across all species:
Phosphoenolpyruvate; L-Tryptophan; L-Phenylalanine; L-Tyrosine; Anthranilate; 5-Phospho-alpha-D-ribose 1-diphosphate; Phenylpyruvate; 3,4-Dihydroxybenzoate; Chorismate; Prephenate; D-Erythrose 4-phosphate; Quinate; D-Fructose 1,6-bisphosphate; L-Aspartate 4-semialdehyde; Indole; Shikimate; 3-Hydroxybenzoate; L-Arogenate; 3-Dehydroquinate; D-Fructose 1-phosphate; 3-(4-Hydroxyphenyl)pyruvate; 5-O-(1-Carboxyvinyl)-3-phosphoshikimate; 1-(2-Carboxyphenylamino)-1-deoxy-D-ribulose 5-phosphate; 3-Dehydroshikimate; Shikimate 3-phosphate; Indoleglycerol phosphate; N-(5-Phospho-D-ribosyl)anthranilate; 2-Dehydro-3-deoxy-D-arabino-heptonate 7-phosphate; 6-Deoxy-5-ketofructose 1-phosphate; 2-Amino-3,7-dideoxy-D-threo-hept-6-ulosonic acid; L-Homophenylalanine; 2-Oxo-4-phenylbutyric acid; 2-Benzylmalic acid; 3-Benzylmalic acid; (4R,5R)-4,5-Dihydroxycyclohexa-1(6),2-diene-1-carboxylate

Modules complete in this genome:
  Shikimate pathway, phosphoenolpyruvate + erythrose-4P => chorismate (M00022)

Related pathways:
  Glycolysis / Gluconeogenesis; Pentose phosphate pathway; Ubiquinone and other terpenoid-quinone biosynthesis; Tyrosine metabolism; Phenylalanine metabolism; Benzoate degradation; Tryptophan metabolism; Carbon fixation by Calvin cycle; Folate biosynthesis
